A KEGG organism pathway
Organism: Escherichia coli B REL606 (Prokaryotes > Bacteria > Enterobacteria > Escherichia)
Genes are placed on KEGG's reference pathway by orthology. The organism may not use every step.

Reactions:
  Succinate + Quinone => Fumarate + Hydroquinone. Quinone + Succinate <=> Hydroquinone + Fumarate (R02164, EC 1.3.5.1). Catalysed by succinate dehydrogenase flavoprotein subunit: sdhA (ECB_00683); succinate dehydrogenase iron-sulfur subunit: sdhB (ECB_00684); succinate dehydrogenase cytochrome b subunit: sdhC (ECB_00681); succinate dehydrogenase membrane anchor subunit: sdhD (ECB_00682); succinate dehydrogenase flavoprotein subunit: frdA (ECB_04026); succinate dehydrogenase iron-sulfur subunit: frdB (ECB_04025); succinate dehydrogenase subunit C: frdC (ECB_04024); succinate dehydrogenase subunit D: frdD (ECB_04023).
  Ubiquinone + NADH + H+ => Ubiquinol + NAD+. Ubiquinone + NADH + H+ + 4 H+ <=> Ubiquinol + NAD+ + 4 H+ (R11945, EC 7.1.1.2). Catalysed by NADH-quinone oxidoreductase subunit A: nuoA (ECB_02213); NADH-quinone oxidoreductase subunit B: nuoB (ECB_02212); NADH-quinone oxidoreductase subunit E: nuoE (ECB_02210); NADH-quinone oxidoreductase subunit F: nuoF (ECB_02209); NADH-quinone oxidoreductase subunit G: nuoG (ECB_02208); NADH-quinone oxidoreductase subunit H: nuoH (ECB_02207); NADH-quinone oxidoreductase subunit I: nuoI (ECB_02206); NADH-quinone oxidoreductase subunit J: nuoJ (ECB_02205); NADH-quinone oxidoreductase subunit K: nuoK (ECB_02204); NADH-quinone oxidoreductase subunit L: nuoL (ECB_02203); NADH-quinone oxidoreductase subunit M: nuoM (ECB_02202); NADH-quinone oxidoreductase subunit N: nuoN (ECB_02201); NADH-quinone oxidoreductase subunit C/D: nuoC (ECB_02211).

Other genes on the map:
  ndh (ECB_01105): respiratory NADH dehydrogenase 2/cupric reductase [K03885; EC 1.6.5.9]
  cyoE (ECB_00379): protoheme IX farnesyltransferase [K02257; EC 2.5.1.141]
  cyoD (ECB_00380): cytochrome o ubiquinol oxidase subunit IV [K02300]
  cyoC (ECB_00381): cytochrome o ubiquinol oxidase subunit III [K02299]
  cyoB (ECB_00382): cytochrome o ubiquinol oxidase subunit I [K02298; EC 7.1.1.3]
  cyoA (ECB_00383): cytochrome o ubiquinol oxidase subunit II [K02297; EC 7.1.1.3]
  cydA (ECB_00692): cytochrome d terminal oxidase, subunit I [K00425; EC 7.1.1.7]
  appC (ECB_00981): cytochrome bd-II oxidase, subunit I [K00425; EC 7.1.1.7]
  cydB (ECB_00693): cytochrome d terminal oxidase, subunit II [K00426; EC 7.1.1.7]
  appB (ECB_00982): cytochrome bd-II oxidase, subunit II [K00426; EC 7.1.1.7]
  ybgT (ECB_00694): hypothetical protein [K00424; EC 7.1.1.7]
  atpA (ECB_03618): F0F1 ATP synthase subunit alpha [K02111; EC 7.1.2.2, 7.2.2.1]
  atpD (ECB_03616): F0F1 ATP synthase subunit beta [K02112; EC 7.1.2.2, 7.2.2.1]
  atpG (ECB_03617): F0F1 ATP synthase subunit gamma [K02115]
  atpH (ECB_03619): F0F1 ATP synthase subunit delta [K02113]
  atpC (ECB_03615): F0F1 ATP synthase subunit epsilon [K02114]
  atpB (ECB_03622): F0F1 ATP synthase subunit A [K02108]
  atpF (ECB_03620): F0F1 ATP synthase subunit B [K02109]
  atpE (ECB_03621): F0F1 ATP synthase subunit C [K02110]
  ppa (ECB_04095): inorganic pyrophosphatase [K01507; EC 3.6.1.1]
  ppk (ECB_02393): polyphosphate kinase [K00937; EC 2.7.4.1]

Name of this pathway: Oxidative phosphorylation - Escherichia coli B REL606
KEGG pathway ebr00190
Class: Metabolism > Energy metabolism

Modules complete in this genome:
  Fumarate reductase, prokaryotes (M00150)
  Cytochrome bd ubiquinol oxidase (M00153)
  NADH:quinone oxidoreductase, prokaryotes (M00144)
  Succinate dehydrogenase, prokaryotes (M00149)
  Cytochrome o ubiquinol oxidase (M00417)
  F-type ATPase, prokaryotes and chloroplasts (M00157)
